A KEGG organism pathway
Organism: Streptococcus suis SC84 (serotype 2) (Prokaryotes > Bacteria > Bacilli > Streptococcus)
Derived from the reference map by orthology, which does not show that the pathway is active here.

Reaction sequence 1:
1) L-Glutamate => L-Glutamyl 5-phosphate. ATP + L-Glutamate <=> ADP + L-Glutamyl 5-phosphate (R00239, EC 2.7.2.11). Catalysed by glutamate 5-kinase: proB (SSUSC84_0493).
2) L-Glutamyl 5-phosphate => L-Glutamate 5-semialdehyde. L-Glutamate 5-semialdehyde + Orthophosphate + NADP+ <=> L-Glutamyl 5-phosphate + NADPH + H+ (R03313, EC 1.2.1.41). Catalysed by glutamate-5-semialdehyde dehydrogenase: proA (SSUSC84_0494).
3) L-Glutamate 5-semialdehyde <=> (S)-1-Pyrroline-5-carboxylate. L-Glutamate 5-semialdehyde <=> (S)-1-Pyrroline-5-carboxylate + H2O (R03314). Non-enzymatic.
4) (S)-1-Pyrroline-5-carboxylate <=> L-Proline. L-Proline + NADP+ <=> (S)-1-Pyrroline-5-carboxylate + NADPH + H+ (R01251, EC 1.5.1.2). Catalysed by pyrroline-5-carboxylate reductase: proC (SSUSC84_0495).

Further reactions:
(S)-1-Pyrroline-5-carboxylate <=> L-Proline. L-Proline + NAD+ <=> (S)-1-Pyrroline-5-carboxylate + NADH + H+ (R01248, EC 1.5.1.2). Catalysed by pyrroline-5-carboxylate reductase: proC.
4-Guanidinobutanamide => 4-Guanidinobutanoate. 4-Guanidinobutanamide + H2O <=> 4-Guanidinobutanoate + Ammonia (R03180, EC 3.5.1.4). Catalysed by amidase: SSUSC84_0272.
Putrescine => N-Acetylputrescine. Acetyl-CoA + Putrescine <=> CoA + N-Acetylputrescine (R01154, EC 2.3.1.57). Catalysed by diamine N-acetyltransferase: SSUSC84_0424.
L-1-Pyrroline-3-hydroxy-5-carboxylate => Hydroxyproline. Hydroxyproline + NAD+ <=> L-1-Pyrroline-3-hydroxy-5-carboxylate + NADH + H+ (R03291, EC 1.5.1.2). Catalysed by pyrroline-5-carboxylate reductase: proC.
L-1-Pyrroline-3-hydroxy-5-carboxylate => Hydroxyproline. Hydroxyproline + NADP+ <=> L-1-Pyrroline-3-hydroxy-5-carboxylate + NADPH + H+ (R03293, EC 1.5.1.2). Catalysed by pyrroline-5-carboxylate reductase: proC.

This pathway is Arginine and proline metabolism - Streptococcus suis SC84 (serotype 2).
KEGG pathway sss00330
Class: Metabolism > Amino acid metabolism

Modules complete in this genome:
Proline biosynthesis, glutamate => proline (M00015)
